# Cardiolipin Biosynthesis CL(8:0/a-15:0/i-18:0/i-20:0) (PW365183)

Organism: Homo sapiens
Category: Metabolic

## Reactions among these elements
1. Dihydroxyacetone phosphate + NADH => Glycerol 3-phosphate + NAD; catalyst: Glycerol-3-phosphate dehydrogenase [NAD(+)], cytoplasmic (GPD1)
2. Octanoyl-CoA + Glycerol 3-phosphate => Coenzyme A + LysoPA(8:0/0:0); catalyst: Glycerol-3-phosphate acyltransferase (GPAM)
3. LysoPA(8:0/0:0) + Anteisopentadecanoyl-CoA => Coenzyme A + PA(8:0/a-15:0); catalyst: 1-Acyl-sn-glycerol-3-phosphate acyltransferase epsilon

## Proteins
Glycerol-3-phosphate dehydrogenase [NAD(+)], cytoplasmic (GPD1, P21695); 1-Acyl-sn-glycerol-3-phosphate acyltransferase epsilon (AGPAT5, Q9NUQ2); Phosphatidate cytidylyltransferase 2 (CDS2, O95674); CDP-diacylglycerol--glycerol-3-phosphate 3-phosphatidyltransferase, mitochondrial (PGS1, Q32NB8); Phosphatidylglycerophosphatase and protein-tyrosine phosphatase 1 (PTPMT1, Q8WUK0); Cardiolipin synthase (CRLS1, Q9UJA2); Glycerol-3-phosphate acyltransferase

## Genes in the diagram
GPAM

## Metabolites
Anteisopentadecanoyl-CoA; CDP-DG(i-18:0/i-20:0); Coenzyme A; Cytidine monophosphate; Cytidine triphosphate; Dihydroxyacetone phosphate; Glycerol 3-phosphate; Hydrogen Ion; LysoPA(8:0/0:0); NAD; NADH; Octanoyl-CoA; PA(8:0/a-15:0); PG(16:0/16:0); Phosphate; Pyrophosphate; Water

## Summary
Cardiolipin (CL) is an important component of the inner mitochondrial membrane where it constitutes about 20% of the total lipid composition. It is essential for the optimal function of numerous enzymes that are involved in mitochondrial energy metabolism (Wikipedia). Cardiolipin biosynthesis occurs mainly in the mitochondria, but there also exists an alternative synthesis route for CDP-diacylglycerol that takes place in the endoplasmic reticulum. This second route may supplement this pathway. All membrane-localized enzymes are coloured dark green in the image. First, dihydroxyacetone phosphate (or glycerone phosphate) from glycolysis is used by the cytosolic enzyme glycerol-3-phosphate dehydrogenase [NAD(+)] to synthesize sn-glycerol 3-phosphate. Second, the mitochondrial outer membrane enzyme glycerol-3-phosphate acyltransferase esterifies an acyl-group to the sn-1 position of sn-glycerol 3-phosphate to form 1-acyl-sn-glycerol 3-phosphate (lysophosphatidic acid or LPA). Third, the enzyme 1-acyl-sn-glycerol-3-phosphate acyltransferase converts LPA into phosphatidic acid (PA or 1,2-diacyl-sn-glycerol 3-phosphate) by esterifying an acyl-group to the sn-2 position of the glycerol backbone. PA is then transferred to the inner mitochondrial membrane to continue cardiolipin synthesis. Fourth, magnesium-dependent phosphatidate cytidylyltransferase catalyzes the conversion of PA into CDP-diacylglycerol. Fifth, CDP-diacylglycerol--glycerol-3-phosphate 3-phosphatidyltransferase synthesizes phosphatidylglycerophosphate (PGP). Sixth, phosphatidylglycerophosphatase and protein-tyrosine phosphatase dephosphorylates PGP to form phosphatidylglycerol (PG). Last, cardiolipin synthase catalyzes the synthesis of cardiolipin by transferring a phosphatidyl group from a second CDP-diacylglycerol to PG. It requires a divalent metal cation cofactor.

## References
PMID 16678169, PMID 21173190, PMID 22409430, PMID 18238778, PMID 16460752